Pentose phosphate pathway in Haemophilus parainfluenzae HK262
Subsystem of AGORA2 Haemophilus parainfluenzae HK262, a genome-scale metabolic model of Haemophilus parainfluenzae HK262, version 2.01. It holds 18 reactions and 20 genes.
Reactions are grouped by the subsystem they have in other AGORA2 strains.

- beta-D-glucose 6-phosphate + NADP+ ⇌ 6-phospho-D-glucono-1,5-lactone + H+ + NADPH in the cytoplasm. beta-D-Glucose-6-phosphateNADP+ 1-oxoreductase (EC 1.1.1.49), encoded by 1095745.3.1666_46.peg.
- 6-phospho-D-glucono-1,5-lactone + H2O → 6-Phospho-D-gluconate + H+ in the cytoplasm. 6-Phosphogluconolactonase (EC 3.1.1.31), encoded by 1095745.3.1667_31.peg.
- 6-Phospho-D-gluconate + NADP+ → CO2 + NADPH + D-ribulose 5-phosphate(2-) in the cytoplasm. Phosphogluconate Dehydrogenase (EC 1.1.1.351, 1.1.1.44), encoded by 1095745.3.1670_18.peg or 1095745.3.1672_18.peg.
- D-ribulose 5-phosphate(2-) ⇌ D-xylulose 5-phosphate(2-) in the cytoplasm. Ribulose 5-Phosphate 3-Epimerase (EC 5.1.3.1), encoded by HMPREF1118_RS08395 or WP_005697440.1.
- H+ + Thiamine diphosphate + D-xylulose 5-phosphate(2-) ⇌ alpha,beta-Dihydroxyethyl-ThDP + Glyceraldehyde 3-phosphate in the cytoplasm. D-xylulose-5-phosphate:thiamin diphosphate glycolaldehydetransferase, encoded by WP_005697482.1.
- 2-deoxy-D-ribose 5-phosphate(2-) ⇌ Acetaldehyde + Glyceraldehyde 3-phosphate in the cytoplasm. 2-Deoxy-D-ribose-5-phosphate acetaldehyde-lyase (EC 4.1.2.4), encoded by HMPREF1118_RS01705.
- Glyceraldehyde 3-phosphate + Sedoheptulose 7-phosphate ⇌ D-Erythrose 4-phosphate + D-Fructose 6-phosphate in the cytoplasm. Transaldolase (EC 2.2.1.2), encoded by 1095745.3.356_41.peg or 1095745.3.862_41.peg.
- Sedoheptulose 1,7-bisphosphate ⇌ Dihydroxyacetone phosphate + D-Erythrose 4-phosphate in the cytoplasm. Sedoheptulose 1,7-bisphosphate D-glyceraldehyde-3-phosphate-lyase (EC 4.1.2.13), encoded by HMPREF1118_RS08585.
- D-Erythrose 4-phosphate + D-xylulose 5-phosphate(2-) ⇌ D-Fructose 6-phosphate + Glyceraldehyde 3-phosphate in the cytoplasm. Transketolase (EC 2.2.1.1), encoded by 1095745.3.787_42.peg.
- alpha-D-Ribose 5-phosphate + D-xylulose 5-phosphate(2-) ⇌ Glyceraldehyde 3-phosphate + Sedoheptulose 7-phosphate in the cytoplasm. Transketolase (EC 2.2.1.1), encoded by 1095745.3.787_42.peg.
- ATP + Sedoheptulose 7-phosphate → ADP + H+ + Sedoheptulose 1,7-bisphosphate in the cytoplasm. ATPSedoheptulose 7-phosphate 1-phosphotransferase (EC 2.7.1.11), encoded by HMPREF1118_RS02735.
- alpha-D-Ribose 5-phosphate ⇌ D-ribulose 5-phosphate(2-) in the cytoplasm. Ribose-5-Phosphate Isomerase (EC 5.3.1.6), encoded by 1095745.3.812_39.peg.
- D-Glucose 6-phosphate + NADP+ → 6-phospho-D-glucono-1,5-lactone + H+ + NADPH in the cytoplasm. glucose 6-phosphate dehydrogenase, encoded by 1095745.3.1666_46.peg.
- Sedoheptulose + ATP ⇌ Sedoheptulose 1-phosphate + ADP + H+ in the cytoplasm. ATP:Sedoheptulose 1-Phosphotransferase (EC 2.7.1.3), encoded by HMPREF1118_RS09815.
- alpha-D-Ribose 1-phosphate ⇌ alpha-D-Ribose 5-phosphate in the cytoplasm. Phosphopentomutase (EC 5.4.2.-, 5.4.2.2, 5.4.2.7), encoded by HMPREF1118_RS05170.
- ATP + alpha-D-Ribose 5-phosphate ⇌ AMP + H+ + 5-Phospho-alpha-D-ribose 1-diphosphate in the cytoplasm. Phosphoribosylpyrophosphate Synthetase (EC 2.7.6.1), encoded by WP_005698775.1 or HMPREF1118_RS01970.
- ATP + D-ribulose → ADP + H+ + D-ribulose 5-phosphate(2-) in the cytoplasm. D-Ribulokinase (EC 2.7.1.47), encoded by HMPREF1118_RS08140 or WP_005697397.1.
- 2-Deoxy-D-ribose 1-phosphate ⇌ 2-deoxy-D-ribose 5-phosphate(2-) in the cytoplasm. 2-Deoxy-D-Ribose 1-Phosphate 1, 5-Phosphomutase Ec:5.4.2.7, encoded by HMPREF1118_RS05170.

Genes: HMPREF1118_RS01705, HMPREF1118_RS08585, 1095745.3.1666_46.peg, 1095745.3.1670_18.peg, 1095745.3.1672_18.peg, HMPREF1118_RS09815, HMPREF1118_RS02735, 1095745.3.1667_31.peg, HMPREF1118_RS05170, WP_005698775.1, HMPREF1118_RS01970, HMPREF1118_RS08140, WP_005697397.1, HMPREF1118_RS08395, WP_005697440.1, 1095745.3.812_39.peg, 1095745.3.356_41.peg, 1095745.3.862_41.peg, WP_005697482.1, 1095745.3.787_42.peg